One subsystem of Achromobacter xylosoxidans GCA_001558755.2 (cristalzucsd/Achromobacter_xylosoxidans), a genome-scale metabolic model of Achromobacter xylosoxidans: 126 reactions and 59 genes.
The model file names no subsystems; reactions are grouped by the subsystem or pathway that their identifiers have in BiGG, VMH, KEGG or MetaCyc, so a group may be only a fragment of its pathway.

reaction | equation | compartment | EC | gene rule | PMID
Nucleoside diphosphatase  GDP | GDP + H2O → H+ + Phosphate + GMP | cytoplasm | 3.6.1.6, 3.6.1.5, 3.6.1.42 | - | -
5'-nucleotidase (GMP) | GMP + H2O → Phosphate + Guanosine | cytoplasm | 3.1.3.5 | G_AUZ18131__46__1 or G_AMG35478__46__1 | -
Guanosine kinase | ATP + Guanosine → H+ + ADP + GMP | cytoplasm | 2.7.1.73 | - | -
Guanylate kinase (GMP:ATP) | ATP + GMP ⇌ ADP + GDP | cytoplasm | 2.7.4.8 | G_AMG35427__46__2 | -
Nucleoside diphosphatase  UDP | H2O + UDP → H+ + UMP + Phosphate | cytoplasm | 3.6.1.6, 3.6.1.5, 3.1.3.2, 3.6.1.9 | G_AMG39498__46__1 or G_AMG35654__46__1 | -
5'-nucleotidase (UMP) | UMP + H2O → Phosphate + Uridine | cytoplasm | 3.1.3.5 | G_AUZ18131__46__1 or G_AMG35478__46__1 | -
Pyrimidine-nucleoside phosphorylase (uracil) | Phosphate + Uridine ⇌ Alpha-D-Ribose 1-phosphate + Uracil | cytoplasm | 2.4.2.3, 2.4.2.2 | - | -
Purine-nucleoside phosphorylase (Adenosine) | Phosphate + Adenosine ⇌ Alpha-D-Ribose 1-phosphate + Adenine | cytoplasm | 2.4.2.1 | - | -
Purine-nucleoside phosphorylase (Deoxyadenosine) | Phosphate + Deoxyadenosine ⇌ 2-Deoxy-D-ribose 1-phosphate + Adenine | cytoplasm | 2.4.2.1 | - | -
Deoxyuridine phosphorylase | Deoxyuridine + Phosphate ⇌ 2-Deoxy-D-ribose 1-phosphate + Uracil | cytoplasm | 2.4.2.3, 2.4.2.1, 2.4.2.4, 2.4.2.2 | - | -
Thymidine phosphorylase | Phosphate + Thymidine ⇌ 2-Deoxy-D-ribose 1-phosphate + Thymine | cytoplasm | 2.4.2.4, 2.4.2.2 | - | -
Uracil phosphoribosyltransferase | Uracil + 5-Phospho-alpha-D-ribose 1-diphosphate → UMP + Diphosphate | cytoplasm | 2.4.2.9 | G_AMG39064__46__1 | -
UMP kinase | UMP + ATP ⇌ ADP + UDP | cytoplasm | 2.7.4.4, 2.7.4.22, 2.7.4.14 | G_AMG35647__46__1 | -
Dihydrouracil dehydrogenase (NAD) | NAD+ + 5,6-dihydrouracil ⇌ H+ + Uracil + NADH | cytoplasm | 1.3.1.1 | G_AMG36715__46__1 | -
Pyrimidine oxygenase | H+ + O2 + Uracil + NADH → Ureidoacrylate peracid + NAD+ | cytoplasm | - | G_AMG35182__46__1 | -
Adenine phosphoribosyltransferase | 5-Phospho-alpha-D-ribose 1-diphosphate + Adenine → Diphosphate + AMP | cytoplasm | 2.4.2.8, 2.4.2.7 | G_AMG38276__46__1 | -
Adenine deaminase | H+ + H2O + Adenine → Ammonium + Hypoxanthine | cytoplasm | 3.5.4.2 | - | -
Hypoxanthine phosphoribosyltransferase (Hypoxanthine) | 5-Phospho-alpha-D-ribose 1-diphosphate + Hypoxanthine → IMP + Diphosphate | cytoplasm | 2.4.2.8 | - | -
5'-nucleotidase (IMP) | IMP + H2O → Phosphate + Inosine | cytoplasm | 3.1.3.5, 3.1.3.99 | G_AUZ18131__46__1 or G_AMG35478__46__1 | -
Purine-nucleoside phosphorylase (Inosine) | Phosphate + Inosine ⇌ Alpha-D-Ribose 1-phosphate + Hypoxanthine | cytoplasm | 2.4.2.15, 2.4.2.1 | - | -
Hypoxanthine dehydrogenase | NAD+ + H2O + Hypoxanthine → H+ + Xanthine + NADH | cytoplasm | 1.17.1.4 | G_AMG34867__46__1 | -
Xanthine phosphoribosyltransferase | Xanthine + 5-Phospho-alpha-D-ribose 1-diphosphate → Diphosphate + Xanthosine 5'-phosphate | cytoplasm | 2.4.2.8, 2.4.2.22 | G_AMG36159__46__1 | -
5'-nucleotidase (XMP) | Xanthosine 5'-phosphate + H2O → Xanthosine + Phosphate | cytoplasm | 3.1.3.5 | G_AUZ18131__46__1 or G_AMG35478__46__1 | -
Xanthine dehydrogenase | Xanthine + NAD+ + H2O → H+ + NADH + Urate | cytoplasm | 1.17.1.4 | G_AMG34867__46__1 | -
Insosine kinase | ATP + Inosine → H+ + IMP + ADP | cytoplasm | 2.7.1.73 | - | -
Uridine kinase  ATPUridine | ATP + Uridine → H+ + UMP + ADP | cytoplasm | 2.7.1.48, 2.7.1.213 | - | -
Nucleoside triphosphate tripolyhydrolase | H2O + GTP → Inorganic triphosphate + Guanosine | cytoplasm | - | G_AMG38081__46__1 | -
Ribonucleoside-diphosphate reductase (ADP) | ADP + Reduced thioredoxin → DADP + Oxidized thioredoxin + H2O | cytoplasm | 1.17.4.1 | G_AMG37306__46__1 and G_AMG37307__46__1 | -
Nucleoside-diphosphate kinase (ATP:dADP) | DADP + ATP ⇌ ADP + DATP | cytoplasm | 2.7.4.6 | G_AMG36173__46__1 | -
DATP amine hydrolysis (spontaneous) | H+ + DATP + H2O → Ammonium + DITP(4-) | cytoplasm | - | none (spontaneous) | -
Nucleoside triphosphate pyrophosphorylase (ditp) | DITP(4-) + H2O → H+ + DIMP C10H12N4O7P + Diphosphate | cytoplasm | 3.6.1.66, 3.6.1.- | G_AMG40152__46__2 | -
5'-nucleotidase (dIMP) | DIMP C10H12N4O7P + H2O → Phosphate + Deoxyinosine | cytoplasm | - | G_AMG35478__46__1 | -
Nucleoside triphosphate pyrophosphorylase (datp) | DATP + H2O → H+ + Diphosphate + DAMP | cytoplasm | 3.6.1.19, 3.6.1.9 | G_AMG35654__46__1 | -
5'-nucleotidase (dAMP) | H2O + DAMP → Phosphate + Deoxyadenosine | cytoplasm | 3.1.3.5, 3.1.3.89 | G_AMG35478__46__1 | -
Deoxyadenosine deaminase | H+ + Deoxyadenosine + H2O → Ammonium + Deoxyinosine | cytoplasm | 3.5.4.4 | G_AMG39809__46__1 | -
Deoxyadenylate kinase | ATP + DAMP ⇌ DADP + ADP | cytoplasm | 2.7.4.11, 2.7.4.13, 2.7.4.3 | G_AMG39882__46__1 | -
Ribonucleoside-diphosphate reductase (UDP) | Reduced thioredoxin + UDP → DUDP + Oxidized thioredoxin + H2O | cytoplasm | 1.17.4.1 | G_AMG37306__46__1 and G_AMG37307__46__1 | -
Nucleoside-diphosphate kinase (ATP:dUDP) | DUDP + ATP ⇌ DUTP + ADP | cytoplasm | 2.7.4.6 | G_AMG36173__46__1 | -
DUTP diphosphatase | DUTP + H2O → H+ + Diphosphate + DUMP | cytoplasm | 3.6.1.-, 3.6.1.23, 3.6.1.9 | G_AMG39924__46__1 or G_AMG35654__46__1 | -
Thymidylate synthase | 5,10-Methylenetetrahydrofolate + DUMP → DTMP + 7,8-Dihydrofolate | cytoplasm | 2.1.1.45 | G_AMG38616__46__1 | -
5'-nucleotidase (dTMP) | DTMP + H2O → Phosphate + Thymidine | cytoplasm | 3.1.3.35, 3.1.3.89, 3.1.3.5 | G_AMG35478__46__1 | -
Thymidine kinase (ATP:thymidine) | Thymidine + ATP → H+ + ADP + DTMP | cytoplasm | 2.7.1.145, 2.7.1.21 | G_AUZ18116__46__1 or G_AMG38666__46__2 | -
DTMP kinase | ATP + DTMP ⇌ ADP + DTDP | cytoplasm | 2.7.4.13, 2.7.4.12, 2.7.4.9 | G_AMG34969__46__1 | -
Nucleoside-diphosphate kinase (ATP:dTDP) | ATP + DTDP ⇌ ADP + DTTP | cytoplasm | 2.7.4.6 | G_AMG36173__46__1 | -
Nucleoside triphosphate pyrophosphorylase (dttp) | DTTP + H2O → H+ + DTMP + Diphosphate | cytoplasm | 3.6.1.19, 3.6.1.9 | G_AMG35654__46__1 | -
RE2954 | Phosphoenolpyruvate + H+ + DTDP → DTTP + Pyruvate | cytoplasm | - | G_AMG37075__46__1 | -
5'-nucleotidase (dUMP) | H2O + DUMP → Deoxyuridine + Phosphate | cytoplasm | 3.1.3.5, 3.1.3.89 | G_AUZ18131__46__1 or G_AMG35478__46__1 | -
Deoxyuridine kinase (ATP:Deoxyuridine) | Deoxyuridine + ATP → H+ + ADP + DUMP | cytoplasm | 2.7.1.145, 2.7.1.21 | G_AMG35260__46__1 | -
5'-nucleotidase (CMP) | H2O + CMP → Cytidine + Phosphate | cytoplasm | 3.1.3.5, 3.1.3.91 | G_AMG35478__46__1 | -
Cytidine kinase (GTP) | Cytidine + GTP → H+ + GDP + CMP | cytoplasm | 2.7.1.48, 2.7.1.213 | G_AMG36037__46__1 | -
ATP:cytidine 5'-phosphotransferase | Cytidine + ATP → H+ + ADP + CMP | cytoplasm | 2.7.1.48, 2.7.1.213 | - | -
5'-nucleotidase (AMP) | H2O + AMP → Phosphate + Adenosine | cytoplasm | 3.1.3.5 | G_AUZ18131__46__1 or G_AMG35478__46__1 | -
Adenosine kinase | ATP + Adenosine → H+ + ADP + AMP | cytoplasm | 2.7.1.74, 2.7.1.20 | G_AMG39882__46__1 | -
Adenosine deaminase | H+ + Adenosine + H2O → Ammonium + Inosine | cytoplasm | 3.5.4.4 | G_AMG39809__46__1 | -
Adenylate kinase | ATP + AMP ⇌ 2 ADP | cytoplasm | 2.7.4.3 | G_AMG39882__46__1 | -
Nucleoside-diphosphate kinase (ATP:UDP) | ATP + UDP ⇌ ADP + UTP | cytoplasm | 2.7.4.6 | G_AMG36173__46__1 | -
Ribonucleoside-triphosphate reductase (UTP) (flavodoxin) | 2 Flavodoxin reduced + 2 H+ + UTP → DUTP + H2O + 2 Flavodoxin semi oxidized | cytoplasm | - | G_AMG36713__46__1 | -
Nucleoside triphosphate pyrophosphorylase (utp) | UTP + H2O → H+ + UMP + Diphosphate | cytoplasm | 3.6.1.8, 3.6.1.9 | G_AMG35654__46__1 | -
Nucleoside-diphosphate kinase (ATP:GDP) | ATP + GDP ⇌ ADP + GTP | cytoplasm | 2.7.4.6 | G_AMG36173__46__1 | -
ADPribose diphosphatase | ADPribose + H2O → Alpha-D-Ribose 5-phosphate + 2 H+ + AMP | cytoplasm | 3.6.1.13 | G_AMG36942__46__1 or G_AMG40470__46__1 | -
AMP nucleosidase | H2O + AMP → Alpha-D-Ribose 5-phosphate + Adenine | cytoplasm | 3.2.2.4 | G_AMG40154__46__1 | -
Cytosine deaminase | H+ + H2O + Cytosine → Ammonium + Uracil | cytoplasm | 3.5.4.1 | G_AMG37899__46__1 or G_AMG37899__46__1 or G_AMG36874__46__1 | -
Ap5A hydrolase | H2O + P1,P5-Bis(5'-adenosyl) pentaphosphate → 2 H+ + ADP + ATP | cytoplasm | 3.6.1.61 | G_AMG37329__46__1 | -
Adenylate cyclase | ATP → Diphosphate + CAMP | cytoplasm | 4.6.1.1 | G_AMG38667__46__1 or G_AMG38667__46__1 or G_AMG38293__46__1 | -
3',5'-cyclic-nucleotide phosphodiesterase | H2O + CAMP → H+ + AMP | cytoplasm | 3.1.4.53, 3.1.4.17 | G_AMG37804__46__1 or G_AMG37678__46__1 | -
Nucleoside-triphosphatase (GTP) | H2O + GTP → H+ + Phosphate + GDP | cytoplasm | 3.6.1.5, 3.6.5.5, 3.6.1.15, 3.6.5.3, 3.6.5.1, 3.6.5.2, 3.6.5.6, 3.6.5.4 | G_AMG36531__46__1 or G_AMG37569__46__1 or G_AMG38165__46__1 or G_AMG36163__46__1 | -
Adentylate kinase (GTP) | GTP + AMP ⇌ ADP + GDP | cytoplasm | 2.7.4.10, 2.7.4.4 | G_AMG39882__46__1 | -
Gp4G hydrolase | P1,P4-Bis(5'-guanosyl) tetraphosphate + H2O → 2 H+ + 2 GDP | cytoplasm | - | G_AMG37329__46__1 | -
Cytidylate kinase (CMP) | ATP + CMP ⇌ ADP + CDP | cytoplasm | 2.7.4.25, 2.7.4.14 | G_AMG36562__46__1 | -
CDP phosphohydrolase | H2O + CDP → H+ + Phosphate + CMP | cytoplasm | 3.6.1.6, 3.6.1.5 | - | -
Ribonucleoside-diphosphate reductase (CDP) | Reduced thioredoxin + CDP → Oxidized thioredoxin + H2O + DCDP | cytoplasm | 1.17.4.1 | G_AMG37306__46__1 and G_AMG37307__46__1 | -
Nucleoside-diphosphate kinase (ATP:dCDP) | ATP + DCDP ⇌ ADP + DCTP | cytoplasm | 2.7.4.6 | G_AMG36173__46__1 | -
DCTP deaminase | H+ + DCTP + H2O → DUTP + Ammonium | cytoplasm | 3.5.4.13 | G_AMG38595__46__1 | -
Nucleoside triphosphate pyrophosphorylase (dctp) | DCTP + H2O → H+ + Diphosphate + DCMP | cytoplasm | 3.6.1.9, 3.6.1.12, 3.6.1.65 | G_AMG35654__46__1 | -
Cytidylate kinase (dCMP) | ATP + DCMP ⇌ ADP + DCDP | cytoplasm | 2.7.4.13, 2.7.4.14, 2.7.4.25 | G_AMG36562__46__1 | -
5'-nucleotidase (dCMP) | DCMP + H2O → Phosphate + Deoxycytidine | cytoplasm | 3.1.3.5, 3.1.3.89 | G_AUZ18131__46__1 or G_AMG35478__46__1 | -
Nucleoside-diphosphate kinase (ATP:CDP) | ATP + CDP ⇌ CTP + ADP | cytoplasm | 2.7.4.6 | G_AMG36173__46__1 | -
Nucleoside-triphosphatase (CTP) | CTP + H2O → H+ + Phosphate + CDP | cytoplasm | 3.6.1.5, 3.6.1.15 | G_AMG36531__46__1 | -
Ribonucleoside-diphosphate reductase (CDP) (glutaredoxin) | Glutaredoxin (reduced) + CDP → H2O + DCDP + Glutaredoxin (oxidized) | cytoplasm | - | G_AMG37306__46__1 | -
Pyruvate kinase(4) | Phosphoenolpyruvate + H+ + CDP → CTP + Pyruvate | cytoplasm | 2.7.1.40 | G_AMG37075__46__1 | -
Ribonucleoside-triphosphate reductase (CTP) (flavodoxin) | 2 Flavodoxin reduced + 2 H+ + CTP → DCTP + H2O + 2 Flavodoxin semi oxidized | cytoplasm | - | G_AMG36713__46__1 | -
Nucleoside triphosphate pyrophosphorylase (ctp) | CTP + H2O → H+ + Diphosphate + CMP | cytoplasm | 3.6.1.8, 3.6.1.9, 3.6.1.65 | G_AMG35654__46__1 | -
5'-nucleotidase (dGMP) | H2O + DGMP → Deoxyguanosine + Phosphate | periplasm | 3.1.3.5, 3.1.3.89 | G_AUZ18131__46__1 or G_AMG35478__46__1 | -
Ribonucleoside-diphosphate reductase (UDP) (glutaredoxin) | Glutaredoxin (reduced) + UDP → DUDP + H2O + Glutaredoxin (oxidized) | cytoplasm | - | G_AMG37306__46__1 | -
Ribonucleoside-diphosphate reductase (ADP) (glutaredoxin) | ADP + Glutaredoxin (reduced) → DADP + H2O + Glutaredoxin (oxidized) | cytoplasm | - | (G_AMG37307__46__1 and G_AMG37306__46__1) or (G_AUZ17968__46__1 and G_AMG35033__46__1) | -
Ribonucleoside-diphosphate reductase (GDP) (glutaredoxin) | Glutaredoxin (reduced) + GDP → DGDP + H2O + Glutaredoxin (oxidized) | cytoplasm | - | (G_AMG37307__46__1 and G_AMG37306__46__1) or (G_AUZ17968__46__1 and G_AMG35033__46__1) | -
Nucleoside-diphosphate kinase (ATP:dGDP) | DGDP + ATP ⇌ ADP + DGTP | cytoplasm | 2.7.4.6 | G_AMG36173__46__1 | -
Nucleoside triphosphate tripolyhydrolase | H2O + DGTP → Inorganic triphosphate + Deoxyguanosine | cytoplasm | 3.1.5.1 | G_AMG38081__46__1 | -
Nucleoside triphosphate pyrophosphorylase (dgtp) | H2O + DGTP → H+ + Diphosphate + DGMP | cytoplasm | 3.6.1.-, 3.6.1.19, 3.6.1.9 | G_AMG35654__46__1 | -
5'-nucleotidase (dGMP) | DGMP + H2O → Phosphate + Deoxyguanosine | cytoplasm | 3.1.3.5, 3.1.3.89 | G_AUZ18131__46__1 or G_AMG35478__46__1 | -
Deoxyguanylate kinase (dGMP:ATP) | ATP + DGMP ⇌ ADP + DGDP | cytoplasm | 2.7.4.13, 2.7.4.12, 2.7.4.8 | G_AMG35427__46__2 | -
Guanylate cyclase | GTP → Diphosphate + 3',5'-Cyclic GMP | cytoplasm | 4.6.1.2, 4.6.1.1 | G_AMG38667__46__1 or G_AMG38667__46__1 or G_AMG38293__46__1 | -
3',5'-cyclic-nucleotide phosphodiesterase | H2O + 3',5'-Cyclic GMP → H+ + GMP | cytoplasm | 3.1.4.35, 3.1.4.17 | G_AMG37804__46__1 or G_AMG37678__46__1 | -
ATP amine hydrolysis (spontaneous) | H+ + ATP + H2O → Ammonium + ITP | cytoplasm | 3.5.4.17, 3.5.4.18 | none (spontaneous) | -
Adentylate kinase (ITP) | ITP + AMP ⇌ ADP + IDP | cytoplasm | - | G_AMG39882__46__1 | -
Nucleoside-triphosphatase (ITP) | H2O + ITP → H+ + Phosphate + IDP | cytoplasm | 3.6.1.5 | G_AMG36531__46__1 | -
Nucleoside triphosphate pyrophosphorylase (itp) | H2O + ITP → H+ + IMP + Diphosphate | cytoplasm | 3.6.1.8, 3.6.1.-, 3.6.1.9 | G_AMG35654__46__1 | -
5'-nucleotidase (XMP) | H2O + Xanthosine 5'-phosphate → Xanthosine + Phosphate | periplasm | 3.1.3.5 | G_AUZ18131__46__1 or G_AMG35478__46__1 | -
5'-nucleotidase (dUMP) | DUMP + H2O → Deoxyuridine + Phosphate | periplasm | 3.1.3.5, 3.1.3.89 | G_AUZ18131__46__1 or G_AMG35478__46__1 | -
5'-nucleotidase (UMP) | H2O + UMP → Uridine + Phosphate | periplasm | 3.1.3.5 | G_AUZ18131__46__1 or G_AMG35478__46__1 | -
5'-nucleotidase (dCMP) | H2O + DCMP → Deoxycytidine + Phosphate | periplasm | 3.1.3.5, 3.1.3.89 | G_AUZ18131__46__1 or G_AMG35478__46__1 | -
5'-nucleotidase (CMP) | H2O + CMP → Cytidine + Phosphate | periplasm | 3.1.3.5, 3.1.3.91 | G_AUZ18131__46__1 or G_AMG35478__46__1 | -
5'-nucleotidase (dTMP) | H2O + DTMP → Thymidine + Phosphate | periplasm | 3.1.3.35, 3.1.3.89, 3.1.3.5 | G_AUZ18131__46__1 or G_AMG35478__46__1 | -
5'-nucleotidase (dAMP) | H2O + DAMP → Phosphate + Deoxyadenosine | periplasm | 3.1.3.5, 3.1.3.89 | G_AUZ18131__46__1 or G_AMG35478__46__1 | -
5'-nucleotidase (AMP) | H2O + AMP → Adenosine + Phosphate | periplasm | 3.1.3.5 | G_AUZ18131__46__1 or G_AMG35478__46__1 | -
5'-nucleotidase (GMP) | H2O + GMP → Guanosine + Phosphate | periplasm | 3.1.3.5 | G_AUZ18131__46__1 or G_AMG35478__46__1 | -
Ribonucleoside-diphosphate reductase (GDP) | GDP + Reduced thioredoxin → DGDP + Oxidized thioredoxin + H2O | cytoplasm | 1.17.4.1 | G_AMG37306__46__1 and G_AMG37307__46__1 | -
Guanine phosphoribosyltransferase | Guanine + 5-Phospho-alpha-D-ribose 1-diphosphate → Diphosphate + GMP | cytoplasm | 2.4.2.8, 2.4.2.7, 2.4.2.22 | G_AMG36159__46__1 or G_AMG38276__46__1 | -
5'-nucleotidase (IMP) | H2O + IMP → Inosine + Phosphate | periplasm | 3.1.3.5, 3.1.3.99 | G_AUZ18131__46__1 or G_AMG35478__46__1 | -
Diguanylate cyclase | 2 GTP → Cyclic diguanosine monophosphate + 2 Diphosphate | cytoplasm | - | G_AMG35273__46__1 or G_AMG36444__46__1 or G_AMG38859__46__1 or G_AMG37360__46__1 or G_AMG39714__46__1 | -
Linear diguanylate phosphodiesterase | 5-Phosphoguanylyl(3->5)guanosine + H2O → H+ + 2 GMP | cytoplasm | - | G_AMG35872__46__1 | -
Ribonucleoside-triphosphate reductase (ATP) (flavodoxin) | 2 Flavodoxin reduced + 2 H+ + ATP → DATP + H2O + 2 Flavodoxin semi oxidized | cytoplasm | - | G_AMG36713__46__1 | -
Ribonucleoside-triphosphate reductase (GTP) (flavodoxin) | 2 Flavodoxin reduced + 2 H+ + GTP → H2O + 2 Flavodoxin semi oxidized + DGTP | cytoplasm | - | G_AMG36713__46__1 | -
Ap4A synthetase | H+ + 2 ATP → Diphosphate + P1,P4-Bis(5'-adenosyl) tetraphosphate | cytoplasm | 2.7.7 | G_AMG40062__46__1 | -
Ap4A hydrolase | H2O + P1,P4-Bis(5'-adenosyl) tetraphosphate → 2 H+ + 2 ADP | cytoplasm | 3.6.1.41 | G_AMG37329__46__1 | -
Peroxyaminoacrylate reductase | NADH + Peroxyaminoacrylate → NAD+ + H2O + 3-Aminoacrylate | cytoplasm | - | G_AMG40357__46__1 | -
3-aminoacrylate hydrolase | H+ + H2O + 3-Aminoacrylate → Ammonium + Malonate semialdehyde | cytoplasm | 3.5.1.- | G_AMG37423__46__1 | -
Malonic semialdehyde reductase | H+ + Malonate semialdehyde + NADPH → NADP+ + 3-Hydroxypropanoate | cytoplasm | 1.1.1.298, 1.1.1.- | G_AMG37514__46__1 | -
Pyruvate kinase(2) | Phosphoenolpyruvate + H+ + UDP → UTP + Pyruvate | cytoplasm | 2.7.1.40 | G_AMG37075__46__1 | -
Pyruvate kinase(3) | Phosphoenolpyruvate + H+ + GDP → GTP + Pyruvate | cytoplasm | 2.7.1.40 | G_AMG37075__46__1 | -
Nicotinate-nucleotide adenylyltransferase | H+ + ATP + Nicotinate D-ribonucleotide ⇌ Diphosphate + Deamino-NAD+ | cytoplasm | 2.7.7.18, 2.7.7.1 | G_AMG36228__46__1 | -
GTP amine hydrolysis (spontaneous) | H+ + H2O + GTP → XTP + Ammonium | cytoplasm | - | G_AMG38328__46__1 | -
Nucleoside triphosphate pyrophosphorylase (xtp) | XTP + H2O → H+ + Diphosphate + Xanthosine 5'-phosphate | cytoplasm | 3.6.1.66, 3.6.1.- | G_AMG40152__46__2 | -
Nucleoside triphosphate pyrophosphorylase (atp) | ATP + H2O → H+ + Diphosphate + AMP | cytoplasm | 3.6.1.8, 3.6.1.9 | G_AMG35654__46__1 | -
Nucleoside triphosphate pyrophosphorylase (gtp) | H2O + GTP → H+ + Diphosphate + GMP | cytoplasm | 3.6.1.8, 3.6.1.-, 3.6.1.9 | G_AMG35654__46__1 | -
Carbamate deaminase | 2 H+ + Carbamate → Ammonium + CO2 | cytoplasm | 4.2.1.104, 3.5.1.110 | G_AMG40455__46__1 | -

Subsystem: Nucleotide Salvage Pathway